# Cardiolipin Biosynthesis CL(22:5(7Z,10Z,13Z,16Z,19Z)/20:2(11Z,14Z)/18:4(6Z,9Z,12Z,15Z)/22:6(4Z,7Z,10Z,13Z,16Z,19Z)) (SMP0247646)

Organism: Homo sapiens
Category: Metabolite Pathway / Metabolic

## Summary
Cardiolipin (CL) is an important component of the inner mitochondrial membrane where it constitutes about 20% of the total lipid composition. It is essential for the optimal function of numerous enzymes that are involved in mitochondrial energy metabolism (Wikipedia). Cardiolipin biosynthesis occurs mainly in the mitochondria, but there also exists an alternative synthesis route for CDP-diacylglycerol that takes place in the endoplasmic reticulum. This second route may supplement this pathway. All membrane-localized enzymes are coloured dark green in the image. First, dihydroxyacetone phosphate (or glycerone phosphate) from glycolysis is used by the cytosolic enzyme glycerol-3-phosphate dehydrogenase [NAD(+)] to synthesize sn-glycerol 3-phosphate. Second, the mitochondrial outer membrane enzyme glycerol-3-phosphate acyltransferase esterifies an acyl-group to the sn-1 position of sn-glycerol 3-phosphate to form 1-acyl-sn-glycerol 3-phosphate (lysophosphatidic acid or LPA). Third, the enzyme 1-acyl-sn-glycerol-3-phosphate acyltransferase converts LPA into phosphatidic acid (PA or 1,2-diacyl-sn-glycerol 3-phosphate) by esterifying an acyl-group to the sn-2 position of the glycerol backbone. PA is then transferred to the inner mitochondrial membrane to continue cardiolipin synthesis. Fourth, magnesium-dependent phosphatidate cytidylyltransferase catalyzes the conversion of PA into CDP-diacylglycerol. Fifth, CDP-diacylglycerol--glycerol-3-phosphate 3-phosphatidyltransferase synthesizes phosphatidylglycerophosphate (PGP). Sixth, phosphatidylglycerophosphatase and protein-tyrosine phosphatase dephosphorylates PGP to form phosphatidylglycerol (PG). Last, cardiolipin synthase catalyzes the synthesis of cardiolipin by transferring a phosphatidyl group from a second CDP-diacylglycerol to PG. It requires a divalent metal cation cofactor.

## Reactions among these elements
1. Dihydroxyacetone phosphate + NADH => Glycerol 3-phosphate + NAD; catalysed by Glycerol-3-phosphate dehydrogenase [NAD(+)], cytoplasmic (GPD1)
2. Clupanodonoyl-CoA + Glycerol 3-phosphate => Coenzyme A + LysoPA(22:5(7Z,10Z,13Z,16Z,19Z)/0:0); catalysed by Glycerol-3-phosphate acyltransferase (GPAM)

## Proteins
Glycerol-3-phosphate dehydrogenase [NAD(+)], cytoplasmic (GPD1, P21695); 1-Acyl-sn-glycerol-3-phosphate acyltransferase epsilon (AGPAT5, Q9NUQ2); Phosphatidate cytidylyltransferase 2 (CDS2, O95674); CDP-diacylglycerol--glycerol-3-phosphate 3-phosphatidyltransferase, mitochondrial (PGS1, Q32NB8); Phosphatidylglycerophosphatase and protein-tyrosine phosphatase 1 (PTPMT1, Q8WUK0); Cardiolipin synthase (CRLS1, Q9UJA2); Glycerol-3-phosphate acyltransferase

## Genes in the diagram
GPAM

## Metabolites
Clupanodonoyl-CoA; Coenzyme A; Cytidine monophosphate; Cytidine triphosphate; Dihydroxyacetone phosphate; Eicosadienoyl-CoA; Glycerol 3-phosphate; Hydrogen Ion; LysoPA(22:5(7Z,10Z,13Z,16Z,19Z)/0:0); NAD; NADH; PA(22:5(7Z,10Z,13Z,16Z,19Z)/20:2(11Z,14Z)); PG(16:0/16:0); Phosphate; Pyrophosphate; Water

## References
PMID 16678169, PMID 21173190, PMID 22409430, PMID 18238778, PMID 24549054, PMID 7772607, PMID 14702039, PMID 17974005